One subsystem of Lactobacillus salivarius strain NCIMB8816 (Tjmoutinho/Lactobacillus), a genome-scale metabolic model of Ligilactobacillus salivarius: 3 reactions and 1 gene.
The model file names no subsystems; reactions are grouped by the subsystem or pathway that their identifiers have in BiGG, VMH, KEGG or MetaCyc, so a group may be only a fragment of its pathway.

1. rxn07312, EC 2.1.1.41
   S-Adenosyl-L-methionine + Cycloartenol ⇌ S-Adenosyl-homocysteine + H+ + 24-Methylenecycloartanol  (cytosol)
   Genes: 1624__SBML_DOT/SBML_DOT__peg_._1459

2. S-Adenosyl-L-methionine:zymosterol C-methyltransferase, EC 2.1.1.41
   S-Adenosyl-L-methionine + Zymosterol ⇌ S-Adenosyl-homocysteine + H+ + Fecosterol  (cytosol)
   Genes: 1624__SBML_DOT/SBML_DOT__peg_._1459

3. (S)-2,3-Epoxysqualene mutase (cyclizing, lanosterol-forming), EC 5.4.99.7
   Lanosterol → Squalene 2,3-oxide  (cytosol)

Subsystem: Steroid biosynthesis